A KEGG organism pathway
Organism: Bombyx mandarina (wild silkworm) (Eukaryotes > Animals > Insects > Lepidoptera)
Genes are placed on KEGG's reference pathway by orthology. The organism may not use every step.

Reaction sequence 1
1) beta-D-Glucose 6-phosphate <=> D-Glucono-1,5-lactone 6-phosphate. beta-D-Glucose 6-phosphate + NADP+ <=> D-Glucono-1,5-lactone 6-phosphate + NADPH + H+ (R02736, EC 1.1.1.363, 1.1.1.49). Catalysed by glucose-6-phosphate 1-dehydrogenase: Zw (114250217). Alternatively: beta-D-Glucose 6-phosphate + NAD+ <=> D-Glucono-1,5-lactone 6-phosphate + NADH + H+ (R10907, EC 1.1.1.363). Catalysed by glucose-6-phosphate 1-dehydrogenase: Zw.
2) D-Glucono-1,5-lactone 6-phosphate <=> 6-Phospho-D-gluconate. D-Glucono-1,5-lactone 6-phosphate + H2O <=> 6-Phospho-D-gluconate (R02035, EC 3.1.1.31). Catalysed by 6-phosphogluconolactonase: 6pgl (114240901).
3) 6-Phospho-D-gluconate <=> D-Ribulose 5-phosphate. 6-Phospho-D-gluconate + NADP+ <=> D-Ribulose 5-phosphate + CO2 + NADPH + H+ (R01528, EC 1.1.1.44). Catalysed by 6-phosphogluconate dehydrogenase: Pgd (114245171). Alternatively: 6-Phospho-D-gluconate + NAD+ <=> D-Ribulose 5-phosphate + CO2 + NADH + H+ (R10221, EC 1.1.1.343). Catalysed by 6-phosphogluconate dehydrogenase: Pgd.
4) D-Ribulose 5-phosphate <=> D-Xylulose 5-phosphate (R01529, EC 5.1.3.1). Catalysed by ribulose-phosphate 3-epimerase: Rpe (114239749).
5) From the product of step 3: D-Ribulose 5-phosphate <=> D-Ribose 5-phosphate. D-Ribose 5-phosphate <=> D-Ribulose 5-phosphate (R01056, EC 5.3.1.6). Catalysed by ribose 5-phosphate isomerase A: Rpi (114251657).
6) D-Ribose 5-phosphate + D-Xylulose 5-phosphate <=> Sedoheptulose 7-phosphate + D-Glyceraldehyde 3-phosphate. Sedoheptulose 7-phosphate + D-Glyceraldehyde 3-phosphate <=> D-Ribose 5-phosphate + D-Xylulose 5-phosphate (R01641, EC 2.2.1.1). Catalysed by transketolase: 114250278.
7) Sedoheptulose 7-phosphate + D-Glyceraldehyde 3-phosphate <=> D-Erythrose 4-phosphate + D-Fructose 6-phosphate (R08575, EC 2.2.1.2). Catalysed by transaldolase: Taldo (114248545).
8) D-Erythrose 4-phosphate + D-Xylulose 5-phosphate <=> D-Fructose 6-phosphate + D-Glyceraldehyde 3-phosphate. D-Fructose 6-phosphate + D-Glyceraldehyde 3-phosphate <=> D-Erythrose 4-phosphate + D-Xylulose 5-phosphate (R01067, EC 2.2.1.1). Catalysed by transketolase: 114250278.
9) D-Fructose 6-phosphate <=> alpha-D-Glucose 6-phosphate. alpha-D-Glucose 6-phosphate <=> D-Fructose 6-phosphate (R13199, EC 5.3.1.9). Catalysed by glucose-6-phosphate isomerase: Pgi (114247853).
10) alpha-D-Glucose 6-phosphate <=> beta-D-Glucose 6-phosphate (R02739, EC 5.1.3.15, 5.3.1.9). Catalysed by glucose-6-phosphate 1-epimerase: 114242816; glucose-6-phosphate isomerase: Pgi.

Reaction sequence 2 (genes listed for only part of it)
1) CO2 + D-Ribulose 1,5-bisphosphate <=> 3-Phospho-D-glycerate. Reaction R00024. No gene is listed for this step.
2) 3-Phospho-D-glycerate <=> 3-Phospho-D-glyceroyl phosphate. ATP + 3-Phospho-D-glycerate <=> ADP + 3-Phospho-D-glyceroyl phosphate (R01512, EC 2.7.2.3). Catalysed by phosphoglycerate kinase: Pgk (114245492).
3) 3-Phospho-D-glyceroyl phosphate <=> D-Glyceraldehyde 3-phosphate. D-Glyceraldehyde 3-phosphate + Orthophosphate + NAD+ <=> 3-Phospho-D-glyceroyl phosphate + NADH + H+ (R01061, EC 1.2.1.12). Catalysed by glyceraldehyde 3-phosphate dehydrogenase (phosphorylating): 114250848.
4) D-Glyceraldehyde 3-phosphate <=> Glycerone phosphate (R01015, EC 5.3.1.1). Catalysed by triosephosphate isomerase (TIM): Tpi (114244543).
5) D-Glyceraldehyde 3-phosphate + Glycerone phosphate <=> D-Fructose 1,6-bisphosphate. D-Fructose 1,6-bisphosphate <=> Glycerone phosphate + D-Glyceraldehyde 3-phosphate (R01068, EC 4.1.2.13). Catalysed by fructose-bisphosphate aldolase, class I: 114252769, Ald1 (114252770).
6) D-Fructose 1,6-bisphosphate <=> D-Fructose 6-phosphate. D-Fructose 1,6-bisphosphate + H2O <=> D-Fructose 6-phosphate + Orthophosphate (R00762, EC 3.1.3.11). Catalysed by fructose-1,6-bisphosphatase I: fbp (114251108).
7) D-Fructose 6-phosphate + D-Glyceraldehyde 3-phosphate <=> D-Erythrose 4-phosphate + D-Xylulose 5-phosphate. Reaction R01067 (114250278), as in step 8 of reaction sequence 1.
8) D-Erythrose 4-phosphate + Glycerone phosphate <=> Sedoheptulose 1,7-bisphosphate. Sedoheptulose 1,7-bisphosphate <=> Glycerone phosphate + D-Erythrose 4-phosphate (R01829, EC 4.1.2.13). Catalysed by fructose-bisphosphate aldolase, class I: 114252769, Ald1.
9) From the product of step 7: D-Erythrose 4-phosphate + D-Fructose 6-phosphate <=> Sedoheptulose 7-phosphate + D-Glyceraldehyde 3-phosphate. Reaction R08575 (Taldo), as in step 7 of reaction sequence 1.
10) From the product of step 8: Sedoheptulose 1,7-bisphosphate <=> Sedoheptulose 7-phosphate. Reaction R01845. No gene is listed for this step.
11) Sedoheptulose 7-phosphate + D-Glyceraldehyde 3-phosphate <=> D-Ribose 5-phosphate + D-Xylulose 5-phosphate. Reaction R01641 (114250278), as in step 6 of reaction sequence 1.
12) D-Ribose 5-phosphate <=> D-Ribulose 5-phosphate. Reaction R01056 (Rpi), as in step 5 of reaction sequence 1.
13) From the product of step 11: D-Xylulose 5-phosphate <=> D-Ribulose 5-phosphate. Reaction R01529 (Rpe), as in step 4 of reaction sequence 1.
14) D-Ribulose 5-phosphate <=> D-Ribulose 1,5-bisphosphate. Reaction R01523. No gene is listed for this step.

Further reactions
* Acetyl-CoA <=> Malonyl-CoA. ATP + Acetyl-CoA + HCO3- <=> ADP + Orthophosphate + Malonyl-CoA (R00742, EC 6.4.1.2). Catalysed by acetyl-CoA carboxylase / biotin carboxylase 1: ACC (114246534).
* 3-Hydroxypropionyl-CoA <=> Propenoyl-CoA. 3-Hydroxypropionyl-CoA <=> Propenoyl-CoA + H2O (R03045, EC 4.2.1.17). Catalysed by enoyl-CoA hydratase: Echs1 (114241323); enoyl-CoA hydratase / long-chain 3-hydroxyacyl-CoA dehydrogenase: Mtpalpha (114248364).
* Succinate <=> Fumarate. Quinone + Succinate <=> Hydroquinone + Fumarate (R02164, EC 1.3.5.1). Catalysed by succinate dehydrogenase (ubiquinone) flavoprotein subunit: SdhA (114252010), 114252835; succinate dehydrogenase (ubiquinone) iron-sulfur subunit: 114241504, 114242748; succinate dehydrogenase (ubiquinone) membrane anchor subunit: SdhD (114251197).
* Fumarate <=> (S)-Malate. (S)-Malate <=> Fumarate + H2O (R01082, EC 4.2.1.2). Catalysed by fumarate hydratase, class II: 114242117.
* Crotonoyl-CoA <=> (S)-3-Hydroxybutanoyl-CoA. (S)-3-Hydroxybutanoyl-CoA <=> Crotonoyl-CoA + H2O (R03026, EC 4.2.1.17). Catalysed by enoyl-CoA hydratase: Echs1; enoyl-CoA hydratase / long-chain 3-hydroxyacyl-CoA dehydrogenase: Mtpalpha.
* (S)-3-Hydroxybutanoyl-CoA <=> Acetoacetyl-CoA. (S)-3-Hydroxybutanoyl-CoA + NAD+ <=> Acetoacetyl-CoA + NADH + H+ (R01975, EC 1.1.1.35). Catalysed by 3-hydroxyacyl-CoA dehydrogenase: 114250158, 3HCD (114251439).
* Acetoacetyl-CoA <=> Acetyl-CoA. 2 Acetyl-CoA <=> CoA + Acetoacetyl-CoA (R00238, EC 2.3.1.9). Catalysed by acetyl-CoA C-acetyltransferase: Acat1 (114247649).
* Pyruvate <=> Oxaloacetate. ATP + Pyruvate + HCO3- <=> ADP + Orthophosphate + Oxaloacetate (R00344, EC 6.4.1.1). Catalysed by pyruvate carboxylase: PCB (114244348).
* Oxaloacetate <=> (S)-Malate. (S)-Malate + NAD+ <=> Oxaloacetate + NADH + H+ (R00342, EC 1.1.1.37). Catalysed by malate dehydrogenase: 114243017, Mdh1 (114243105); malate dehydrogenase: Mdh2 (114241830), 114242429, 114251058.
* 2-Oxoglutarate <=> Isocitrate. Isocitrate + NADP+ <=> 2-Oxoglutarate + CO2 + NADPH + H+ (R00267, EC 1.1.1.42). Catalysed by isocitrate dehydrogenase: Idh (114243252), 114247957.
* Isocitrate <=> cis-Aconitate. Isocitrate <=> cis-Aconitate + H2O (R01900, EC 4.2.1.3). Catalysed by aconitate hydratase: 114244363, mAcon1 (114245381).
* cis-Aconitate <=> Citrate. Citrate <=> cis-Aconitate + H2O (R01325, EC 4.2.1.3). Catalysed by aconitate hydratase: 114244363, mAcon1.
* Citrate <=> Acetyl-CoA. ATP + Citrate + CoA <=> ADP + Orthophosphate + Acetyl-CoA + Oxaloacetate (R00352, EC 2.3.3.8). Catalysed by ATP citrate (pro-S)-lyase: ATPCL (114247106).
* Isocitrate <=> Oxalosuccinate. Isocitrate + NADP+ <=> Oxalosuccinate + NADPH + H+ (R01899, EC 1.1.1.42). Catalysed by isocitrate dehydrogenase: Idh, 114247957.
* Oxalosuccinate <=> 2-Oxoglutarate. Oxalosuccinate <=> 2-Oxoglutarate + CO2 (R00268, EC 1.1.1.42). Catalysed by isocitrate dehydrogenase: Idh, 114247957.
* 2-Oxoglutarate <=> L-Glutamate. L-Glutamate + NADP+ + H2O <=> 2-Oxoglutarate + Ammonia + NADPH + H+ (R00248, EC 1.4.1.3). Catalysed by glutamate dehydrogenase (NAD(P)+): Gdh (114252091), 114253510.
* Glutaryl-CoA <=> Crotonoyl-CoA. Glutaryl-CoA + Electron-transferring flavoprotein <=> Crotonoyl-CoA + Reduced electron-transferring flavoprotein + CO2 (R02488, EC 1.3.8.6). Catalysed by glutaryl-CoA dehydrogenase: 114252659.
* L-2-Aminoadipate <=> 2-Oxoadipate. L-2-Aminoadipate + 2-Oxoglutarate <=> 2-Oxoadipate + L-Glutamate (R01939, EC 2.6.1.39). Catalysed by kynurenine/2-aminoadipate aminotransferase: 114251865.
* Glycine <=> L-Serine. 5,10-Methylenetetrahydrofolate + Glycine + H2O <=> Tetrahydrofolate + L-Serine (R00945, EC 2.1.2.1). Catalysed by glycine hydroxymethyltransferase: Shmt (114240679).
* L-Serine <=> Hydroxypyruvate. L-Serine + Glyoxylate <=> Hydroxypyruvate + Glycine (R00588, EC 2.6.1.45). Catalysed by alanine-glyoxylate transaminase / serine-glyoxylate transaminase / serine-pyruvate transaminase: Agxt (114248184).
* Hydroxypyruvate <=> D-Glycerate. D-Glycerate + NAD+ <=> Hydroxypyruvate + NADH + H+ (R01388, EC 1.1.1.81). Catalysed by glyoxylate/hydroxypyruvate reductase: LOC114242326 (114242326), LOC114242344 (114242344), LOC114242353 (114242353).
* D-Glycerate <=> 2-Phospho-D-glycerate. D-Glycerate + ATP <=> 2-Phospho-D-glycerate + ADP (R08572, EC 2.7.1.165). Catalysed by glycerate 2-kinase: 114244288.
* 2-Phospho-D-glycerate <=> Phosphoenolpyruvate. 2-Phospho-D-glycerate <=> Phosphoenolpyruvate + H2O (R00658, EC 4.2.1.11). Catalysed by enolase 1/2/3: Eno (114245358), 114252693.
* 5-Carboxy-2-pentenoyl-CoA <=> (3S)-3-Hydroxyadipyl-CoA. 5-Carboxy-2-pentenoyl-CoA + H2O <=> (3S)-3-Hydroxyadipyl-CoA (R06942, EC 4.2.1.17). Catalysed by enoyl-CoA hydratase: Echs1; enoyl-CoA hydratase / long-chain 3-hydroxyacyl-CoA dehydrogenase: Mtpalpha.
* (3S)-3-Hydroxyadipyl-CoA <=> 3-Oxoadipyl-CoA. (3S)-3-Hydroxyadipyl-CoA + NAD+ <=> 3-Oxoadipyl-CoA + NADH + H+ (R06941, EC 1.1.1.35). Catalysed by 3-hydroxyacyl-CoA dehydrogenase: 114250158, 3HCD.
* Oxaloacetate <=> L-Aspartate. L-Aspartate + 2-Oxoglutarate <=> Oxaloacetate + L-Glutamate (R00355, EC 2.6.1.1). Catalysed by aspartate aminotransferase, cytoplasmic: Got1 (114249957); aspartate aminotransferase, mitochondrial: Got2 (114246052).
* Pyruvate <=> L-Alanine. L-Alanine + 2-Oxoglutarate <=> Pyruvate + L-Glutamate (R00258, EC 2.6.1.2). Catalysed by alanine transaminase: 114239581, 114239582.
* Acetate <=> Acetyl-CoA. ATP + Acetate + CoA <=> AMP + Diphosphate + Acetyl-CoA (R00235, EC 6.2.1.1). Catalysed by acetyl-CoA synthetase: AcCoAS (114246901).
* Formate + Tetrahydrofolate <=> 10-Formyltetrahydrofolate. Tetrahydrofolate + Formate + ATP <=> ADP + Orthophosphate + 10-Formyltetrahydrofolate (R00943, EC 6.3.4.3). Catalysed by methylenetetrahydrofolate dehydrogenase (NADP+) / methenyltetrahydrofolate cyclohydrolase / formyltetrahydrofolate synthetase: pug (114247836).
* 10-Formyltetrahydrofolate <=> 5,10-Methenyltetrahydrofolate. 5,10-Methenyltetrahydrofolate + H2O <=> 10-Formyltetrahydrofolate + H+ (R01655, EC 3.5.4.9). Catalysed by methylenetetrahydrofolate dehydrogenase (NADP+) / methenyltetrahydrofolate cyclohydrolase / formyltetrahydrofolate synthetase: pug.
* 5,10-Methenyltetrahydrofolate <=> 5,10-Methylenetetrahydrofolate. 5,10-Methylenetetrahydrofolate + NADP+ <=> 5,10-Methenyltetrahydrofolate + NADPH (R01220, EC 1.5.1.5). Catalysed by methylenetetrahydrofolate dehydrogenase (NADP+) / methenyltetrahydrofolate cyclohydrolase / formyltetrahydrofolate synthetase: pug.
* (2R)-3-Sulfolactate <=> 3-Sulfopyruvate. (2R)-3-Sulfolactate + NAD+ <=> 3-Sulfopyruvate + NADH + H+ (R07136, EC 1.1.1.37). Catalysed by malate dehydrogenase: 114243017, Mdh1; malate dehydrogenase: Mdh2, 114242429, 114251058.
* D-Fructose 6-phosphate <=> D-Fructose 1,6-bisphosphate. ATP + D-Fructose 6-phosphate <=> ADP + D-Fructose 1,6-bisphosphate (R00756, EC 2.7.1.11). Catalysed by 6-phosphofructokinase 1: Pfk (114247670).
* (S)-Malate <=> Pyruvate + CO2. (S)-Malate + NADP+ <=> Pyruvate + CO2 + NADPH + H+ (R00216, EC 1.1.1.40). Catalysed by malate dehydrogenase (oxaloacetate-decarboxylating)(NADP+): 114239864, Men-b (114246486), 114246495.
* Sulfate <=> Adenylyl sulfate. ATP + Sulfate <=> Diphosphate + Adenylyl sulfate (R00529, EC 2.7.7.4). Catalysed by 3'-phosphoadenosine 5'-phosphosulfate synthase: Papss (114241168).
* Adenylyl sulfate <=> 3'-Phosphoadenylyl sulfate. ATP + Adenylyl sulfate <=> ADP + 3'-Phosphoadenylyl sulfate (R00509, EC 2.7.1.25). Catalysed by 3'-phosphoadenosine 5'-phosphosulfate synthase: Papss.
* Acetaldehyde <=> Acetate. Acetaldehyde + NAD+ + H2O <=> Acetate + NADH + H+ (R00710, EC 1.2.1.3). Catalysed by aldehyde dehydrogenase (NAD+): 114239429, 114239779, Aldh (114251112), 114252045, 114252046; aldehyde dehydrogenase family 7 member A1: Aldh7A1 (114249252).
* Acetaldehyde <=> Acetate. Acetaldehyde + NADP+ + H2O <=> Acetate + NADPH + H+ (R00711, EC 1.2.1.5). Catalysed by aldehyde dehydrogenase (NAD(P)+): 114239410.
* Glycolate <=> Glyoxylate. Glycolate + NADP+ <=> Glyoxylate + NADPH + H+ (R00465, EC 1.1.1.79). Catalysed by glyoxylate/hydroxypyruvate reductase: LOC114242326, LOC114242344, LOC114242353.
* Glycolate <=> Glyoxylate. Glycolate + Oxygen <=> Glyoxylate + Hydrogen peroxide (R00475, EC 1.1.3.15). Catalysed by (S)-2-hydroxy-acid oxidase: Hao (114252874).
* 3-Hydroxypropanoate <=> 3-Oxopropanoate. 3-Hydroxypropanoate + NAD+ <=> 3-Oxopropanoate + NADH + H+ (R01608, EC 1.1.1.59). Catalysed by 3-hydroxyisobutyrate/3-hydroxypropionate dehydrogenase: hibadh (114245382).
* Succinate <=> Succinyl-CoA. ITP + Succinate + CoA <=> IDP + Orthophosphate + Succinyl-CoA (R00727, EC 6.2.1.4). Catalysed by succinyl-CoA synthetase alpha subunit: 114249509; succinyl-CoA synthetase beta subunit: ScsbetaG (114239292), ScsbetaA (114248153).
* Fumarate + Acetoacetate <=> 4-Fumarylacetoacetate. Acetoacetate + Fumarate <=> 4-Fumarylacetoacetate + H2O (R01364, EC 3.7.1.2). Catalysed by fumarylacetoacetase: Faa (114250871).
* Pyruvate <=> Phosphoenolpyruvate. ATP + Pyruvate <=> ADP + Phosphoenolpyruvate (R00200, EC 2.7.1.40). Catalysed by pyruvate kinase: LOC114240849 (114240849), LOC114240851 (114240851), LOC114245260 (114245260), LOC114252719 (114252719), LOC149502301 (149502301).
* Pyruvate <=> Acetyl-CoA. Pyruvate + CoA + NAD+ <=> Acetyl-CoA + CO2 + NADH + H+ (R00209, EC 1.2.1.104). Catalysed by pyruvate dehydrogenase E1 component subunit alpha: 114246237, L(b002) (114246265); pyruvate dehydrogenase E1 component subunit beta: Pdhb (114253509); dihydrolipoyl dehydrogenase: DLDH (114249268); pyruvate dehydrogenase E2 component (dihydrolipoyllysine-residue acetyltransferase): muc (114251574).
* Succinate semialdehyde <=> Succinate. Succinate semialdehyde + NAD+ + H2O <=> Succinate + NADH + H+ (R00713, EC 1.2.1.24). Catalysed by succinate-semialdehyde dehydrogenase: Ssadh (114245588).
* L-Glutamate <=> L-Glutamine. 2 L-Glutamate + NAD+ <=> L-Glutamine + 2-Oxoglutarate + NADH + H+ (R00093, EC 1.4.1.14). Catalysed by glutamate synthase (NADH): Gogat (114243002).
* L-Glutamate <=> 2-Oxoglutarate. L-Glutamate + NAD+ + H2O <=> 2-Oxoglutarate + Ammonia + NADH + H+ (R00243, EC 1.4.1.3). Catalysed by glutamate dehydrogenase (NAD(P)+): Gdh, 114253510.
* 2-Oxoglutarate <=> Succinyl-CoA. 2-Oxoglutarate + CoA + NAD+ <=> Succinyl-CoA + CO2 + NADH + H+ (R08549, EC 1.2.1.105). Catalysed by 2-oxoglutarate dehydrogenase E1 component: 114248924, Nc73EF (114250788); dihydrolipoyl dehydrogenase: DLDH; 2-oxoglutarate dehydrogenase E2 component (dihydrolipoamide succinyltransferase): 114241640, 114246461.
* L-Glutamate <=> 4-Aminobutanoate. L-Glutamate <=> 4-Aminobutanoate + CO2 (R00261, EC 4.1.1.15). Catalysed by glutamate decarboxylase: Gad1 (114252603).
* 4-Aminobutanoate <=> Succinate semialdehyde. 4-Aminobutanoate + 2-Oxoglutarate <=> Succinate semialdehyde + L-Glutamate (R01648, EC 2.6.1.19). Catalysed by 4-aminobutyrate aminotransferase / (S)-3-amino-2-methylpropionate transaminase: Gabat (114251551).
* L-Glutamate <=> L-Glutamyl-tRNA(Glu). tRNA(Glu) + L-Glutamate + ATP <=> L-Glutamyl-tRNA(Glu) + Diphosphate + AMP (R05578, EC 6.1.1.17). Catalysed by glutamyl-tRNA synthetase: GluRS-m (114250280); bifunctional glutamyl/prolyl-tRNA synthetase: GluProRS (114246444).
* Porphobilinogen <=> Hydroxymethylbilane. 4 Porphobilinogen + H2O <=> Hydroxymethylbilane + 4 Ammonia (R00084, EC 2.5.1.61). Catalysed by hydroxymethylbilane synthase: l(3)02640 (114246721).
* Hydroxymethylbilane <=> Uroporphyrinogen III. Hydroxymethylbilane <=> Uroporphyrinogen III + H2O (R03165, EC 4.2.1.75). Catalysed by uroporphyrinogen-III synthase: Uros1 (114243765).
* Isocitrate <=> 2-Oxoglutarate. Isocitrate + NAD+ <=> 2-Oxoglutarate + CO2 + NADH + H+ (R00709, EC 1.1.1.41). Catalysed by isocitrate dehydrogenase (NAD+): Idh3g (114244162), Idh3b (114244262).
* 3-Phospho-D-glycerate <=> 3-Phosphonooxypyruvate. 3-Phospho-D-glycerate + NAD+ <=> 3-Phosphonooxypyruvate + NADH + H+ (R01513, EC 1.1.1.95). Catalysed by D-3-phosphoglycerate dehydrogenase / 2-oxoglutarate reductase: 114252484.
* D-Ribose 5-phosphate <=> 5-Phospho-alpha-D-ribose 1-diphosphate. ATP + D-Ribose 5-phosphate <=> AMP + 5-Phospho-alpha-D-ribose 1-diphosphate (R01049, EC 2.7.6.1). Catalysed by ribose-phosphate pyrophosphokinase: 114248254.
* L-2-Aminoadipate 6-semialdehyde <=> L-2-Aminoadipate. L-2-Aminoadipate 6-semialdehyde + NAD+ + H2O <=> L-2-Aminoadipate + NADH + H+ (R03102, EC 1.2.1.31). Catalysed by aldehyde dehydrogenase family 7 member A1: Aldh7A1.
* L-2-Aminoadipate 6-semialdehyde <=> L-2-Aminoadipate. L-2-Aminoadipate 6-semialdehyde + NADP+ + H2O <=> L-2-Aminoadipate + NADPH + H+ (R03103, EC 1.2.1.31). Catalysed by aldehyde dehydrogenase family 7 member A1: Aldh7A1.
* Hydrogen sulfide + O-Acetyl-L-serine <=> Acetate + L-Cysteine. O-Acetyl-L-serine + Hydrogen sulfide <=> L-Cysteine + Acetate (R00897, EC 2.5.1.47). Catalysed by cysteine synthase: 114247512.
* L-Serine <=> 5,10-Methylenetetrahydromethanopterin. L-Serine + 5,6,7,8-Tetrahydromethanopterin <=> 5,10-Methylenetetrahydromethanopterin + Glycine + H2O (R09099, EC 2.1.2.1). Catalysed by glycine hydroxymethyltransferase: Shmt.
* 2-Phospho-D-glycerate <=> 3-Phospho-D-glycerate (R01518, EC 5.4.2.11). Catalysed by 2,3-bisphosphoglycerate-dependent phosphoglycerate mutase: Pglym (114240434).
* alpha-D-Glucose 6-phosphate <=> beta-D-Fructose 6-phosphate (R02740, EC 5.3.1.9). Catalysed by glucose-6-phosphate isomerase: Pgi.
* Homogentisate <=> 4-Maleylacetoacetate. Homogentisate + Oxygen <=> 4-Maleylacetoacetate (R02519, EC 1.13.11.5). Catalysed by homogentisate 1,2-dioxygenase: hgo (114251464).
* 4-Maleylacetoacetate <=> 4-Fumarylacetoacetate (R03181, EC 5.2.1.2). Catalysed by maleylacetoacetate isomerase: GSTz2 (114247142), GSTz1 (114250888).
* S-Formylglutathione <=> Formate. S-Formylglutathione + H2O <=> Formate + Glutathione (R00527, EC 3.1.2.12). Catalysed by S-formylglutathione hydrolase: 114249365.
* 5-Methyltetrahydrofolate <=> 5,10-Methylenetetrahydrofolate. 5-Methyltetrahydrofolate + NADP+ <=> 5,10-Methylenetetrahydrofolate + NADPH + H+ (R01224, EC 1.5.1.53). Catalysed by methylenetetrahydrofolate reductase (NADPH): 114249102.
* Xanthine <=> Urate. Xanthine + NAD+ + H2O <=> Urate + NADH + H+ (R02103, EC 1.17.1.4). Catalysed by xanthine dehydrogenase/oxidase: Aox1 (114244354), 114244356, Aox2 (114244361), 114244393, 114248223, ry (114248644), Xdh2 (114248648), 114250054, 114250056, 114250075.
* Urate <=> 5-Hydroxyisourate. Urate + Oxygen + H2O <=> 5-Hydroxyisourate + Hydrogen peroxide (R02106, EC 1.7.3.3). Catalysed by urate oxidase: Uro (114245860).
* 5-Hydroxyisourate <=> 5-Hydroxy-2-oxo-4-ureido-2,5-dihydro-1H-imidazole-5-carboxylate. 5-Hydroxyisourate + H2O <=> 5-Hydroxy-2-oxo-4-ureido-2,5-dihydro-1H-imidazole-5-carboxylate (R06601, EC 3.5.2.17). Catalysed by 5-hydroxyisourate hydrolase: 114246875.
* (S)-Allantoin <=> Allantoate. (S)-Allantoin + H2O <=> Allantoate (R02425, EC 3.5.2.5). Catalysed by allantoinase: 114252031.
* Allantoate <=> (S)-Ureidoglycolate + Urea. Allantoate + H2O <=> (S)-Ureidoglycolate + Urea (R02422, EC 3.5.3.4). Catalysed by allantoicase: 114253334, 114253399.
* Ammonia <=> L-Glutamine. ATP + L-Glutamate + Ammonia <=> ADP + Orthophosphate + L-Glutamine (R00253, EC 6.3.1.2). Catalysed by glutamine synthetase: 114245135, 114247410, 114247411.
* 1,3,7-Trimethyluric acid <=> 3,6,8-Trimethylallantoin. 1,3,7-Trimethyluric acid + Oxygen + 2 H2O <=> 3,6,8-Trimethylallantoin + CO2 + Hydrogen peroxide (R07981, EC 1.7.3.3). Catalysed by urate oxidase: Uro.
* 3'-Phosphoadenylyl sulfate <=> Adenylyl sulfate. 3'-Phosphoadenylyl sulfate + H2O <=> Adenylyl sulfate + Orthophosphate (R00508, EC 3.1.3.7). Catalysed by 3'(2'), 5'-bisphosphate nucleotidase: 114241034, 114245755; Golgi-resident PAP phosphatase: 114242272.
* Sulfite <=> Sulfate. Sulfite + Oxygen + H2O <=> Sulfate + Hydrogen peroxide (R00533, EC 1.8.3.1). Catalysed by sulfite oxidase: shop (114247469).
* Hydrogen sulfide <=> S-Sulfanylglutathione. Hydrogen sulfide + Glutathione + Quinone <=> S-Sulfanylglutathione + Hydroquinone (R11929, EC 1.8.5.8). Catalysed by eukaryotic sulfide quinone oxidoreductase: Sqor (114245409).
* S-Sulfanylglutathione <=> Sulfite. S-Sulfanylglutathione + Oxygen + H2O <=> Glutathione + Sulfite (R08678, EC 1.13.11.18). Catalysed by sulfur dioxygenase: 114242414, sprt (114247046).
* Methanethiol <=> Hydrogen sulfide. Methanethiol + Oxygen + H2O <=> Hydrogen sulfide + Formaldehyde + Hydrogen peroxide (R01851, EC 1.8.3.4). Catalysed by methanethiol oxidase: 114247540.
* UDP-glucose <=> UDP-glucuronate. UDP-glucose + H2O + 2 NAD+ <=> UDP-glucuronate + 2 NADH + 2 H+ (R00286, EC 1.1.1.22). Catalysed by UDPglucose 6-dehydrogenase: sgl (114248487).
* O-Phospho-L-serine <=> L-Serine. O-Phospho-L-serine + H2O <=> L-Serine + Orthophosphate (R00582, EC 3.1.3.3). Catalysed by phosphoserine phosphatase: aay (114243018).
* Ethanol <=> Acetaldehyde. Ethanol + NADP+ <=> Acetaldehyde + NADPH + H+ (R00746, EC 1.1.1.2). Catalysed by alcohol dehydrogenase (NADP+): 114249313.
* D-Fructose 1-phosphate <=> Glycerone phosphate. D-Fructose 1-phosphate <=> Glycerone phosphate + D-Glyceraldehyde (R02568, EC 4.1.2.13). Catalysed by fructose-bisphosphate aldolase, class I: 114252769, Ald1.
* alpha-D-Glucose <=> beta-D-Glucose (R01602, EC 5.1.3.3). Catalysed by aldose 1-epimerase: 114248882, 114252856.
* D-Glucono-1,5-lactone <=> D-Gluconic acid. D-Glucono-1,5-lactone + H2O <=> D-Gluconic acid (R01519, EC 3.1.1.17). Catalysed by gluconolactonase: LOC114239387 (114239387), 114251534.
* beta-D-Glucose <=> beta-D-Glucose 6-phosphate. ATP + beta-D-Glucose <=> ADP + beta-D-Glucose 6-phosphate (R01600, EC 2.7.1.1). Catalysed by hexokinase: Hex-A (114245553), 114248692.
* beta-D-Glucose <=> beta-D-Glucose 6-phosphate. beta-D-Glucose + ADP <=> beta-D-Glucose 6-phosphate + AMP (R09086, EC 2.7.1.147). Catalysed by ADP-dependent glucokinase: 114244333.
* alpha-D-Glucose <=> alpha-D-Glucose 6-phosphate. ATP + alpha-D-Glucose <=> ADP + alpha-D-Glucose 6-phosphate (R01786, EC 2.7.1.1). Catalysed by hexokinase: Hex-A, 114248692.
* alpha-D-Glucose <=> alpha-D-Glucose 6-phosphate. alpha-D-Glucose + ADP <=> alpha-D-Glucose 6-phosphate + AMP (R09085, EC 2.7.1.147). Catalysed by ADP-dependent glucokinase: 114244333.
* D-Glucose 1-phosphate <=> alpha-D-Glucose 6-phosphate (R00959, EC 5.4.2.2). Catalysed by phosphoglucomutase: Pgm1 (114250813); phosphoglucomutase / phosphopentomutase: Pgm2a (114243511).
* Butanoyl-CoA <=> Crotonoyl-CoA. Butanoyl-CoA + FAD <=> FADH2 + Crotonoyl-CoA (R01175, EC 1.3.8.1). Catalysed by butyryl-CoA dehydrogenase: Arc42 (114247767).
* Benzoyl phosphate <=> Benzoate. Benzoyl phosphate + H2O <=> Benzoate + Orthophosphate (R01421, EC 3.6.1.7). Catalysed by acylphosphatase: 114243074, 114243538, 114245922, 114252580.
* Pyridoxamine <=> Pyridoxal. Pyridoxamine + H2O + Oxygen <=> Pyridoxal + Ammonia + Hydrogen peroxide (R01710, EC 1.4.3.5). Catalysed by pyridoxamine 5'-phosphate oxidase: 114250371.
* Pyridoxine <=> Pyridoxal. Pyridoxine + Oxygen <=> Pyridoxal + Hydrogen peroxide (R01711, EC 1.4.3.5). Catalysed by pyridoxamine 5'-phosphate oxidase: 114250371.
* L-Threonine <=> Glycine. L-Threonine <=> Glycine + Acetaldehyde (R00751, EC 4.1.2.48). Catalysed by threonine aldolase: 114244609, 114244626.
* (S)-Lactate <=> Pyruvate. (S)-Lactate + NAD+ <=> Pyruvate + NADH + H+ (R00703, EC 1.1.1.27). Catalysed by L-lactate dehydrogenase: Ldh (114252764).
* epsilon-Caprolactone <=> 6-Hydroxyhexanoic acid. epsilon-Caprolactone + H2O <=> 6-Hydroxyhexanoic acid (R03751, EC 3.1.1.17). Catalysed by gluconolactonase: LOC114239387, 114251534.
* 6-Hydroxyhexanoic acid <=> Adipate semialdehyde. 6-Hydroxyhexanoic acid + NADP+ <=> Adipate semialdehyde + NADPH + H+ (R05231, EC 1.1.1.2). Catalysed by alcohol dehydrogenase (NADP+): 114249313.
* 3-Hydroxy-3-(4-methylpent-3-en-1-yl)glutaryl-CoA <=> 7-Methyl-3-oxo-6-octenoyl-CoA. 3-Hydroxy-3-(4-methylpent-3-en-1-yl)glutaryl-CoA <=> 7-Methyl-3-oxo-6-octenoyl-CoA + Acetate (R08090, EC 4.1.3.4). Catalysed by hydroxymethylglutaryl-CoA lyase: Hmgc (114246627).
* 3-Hydroxy-5-methylhex-4-enoyl-CoA <=> 5-Methyl-3-oxo-4-hexenoyl-CoA. 3-Hydroxy-5-methylhex-4-enoyl-CoA + NAD+ <=> 5-Methyl-3-oxo-4-hexenoyl-CoA + NADH + H+ (R08094, EC 1.1.1.35). Catalysed by 3-hydroxyacyl-CoA dehydrogenase: 114250158, 3HCD.
* O-Phospho-L-serine <=> 3-Phosphonooxypyruvate. O-Phospho-L-serine + 2-Oxoglutarate <=> 3-Phosphonooxypyruvate + L-Glutamate (R04173, EC 2.6.1.52). Catalysed by phosphoserine aminotransferase: Psat1 (114239740).
* Chloroacetaldehyde <=> Chloroacetic acid. Chloroacetaldehyde + NAD+ + H2O <=> Chloroacetic acid + NADH + H+ (R05286, EC 1.2.1.3). Catalysed by aldehyde dehydrogenase (NAD+): 114239429, 114239779, Aldh, 114252045, 114252046.
* trans-3-Chloroallyl aldehyde <=> trans-3-Chloroacrylic acid. trans-3-Chloroallyl aldehyde + H2O <=> trans-3-Chloroacrylic acid + 2 H+ (R05237, EC 1.2.1.3). Catalysed by aldehyde dehydrogenase (NAD+): 114239429, 114239779, Aldh, 114252045, 114252046.
* cis-3-Chloroallyl aldehyde <=> cis-3-Chloroacrylic acid. cis-3-Chloroallyl aldehyde + H2O <=> cis-3-Chloroacrylic acid + 2 H+ (R05238, EC 1.2.1.3). Catalysed by aldehyde dehydrogenase (NAD+): 114239429, 114239779, Aldh, 114252045, 114252046.
* Phenylacetaldehyde <=> Phenylacetic acid. Phenylacetaldehyde + NAD+ + H2O <=> Phenylacetic acid + NADH + H+ (R02536, EC 1.2.1.5). Catalysed by aldehyde dehydrogenase (NAD(P)+): 114239410.
* Phenylacetaldehyde <=> Phenylacetic acid. Phenylacetaldehyde + NADP+ + H2O <=> Phenylacetic acid + NADPH + H+ (R02537, EC 1.2.1.5). Catalysed by aldehyde dehydrogenase (NAD(P)+): 114239410.
* L-Fuconate <=> 2-Dehydro-3-deoxy-L-fuconate. L-Fuconate <=> 2-Dehydro-3-deoxy-L-fuconate + H2O (R03688, EC 4.2.1.68). Catalysed by L-fuconate dehydratase: 114252051.

Other genes on the map
* Amacr (114246020): alpha-methylacyl-CoA racemase [K01796; EC 5.1.99.4]

This pathway is Microbial metabolism in diverse environments - Bombyx mandarina (wild silkworm).
KEGG pathway bman01120
Class: Pathway map

Modules complete in this genome
* Pentose phosphate pathway (Pentose phosphate cycle) (M00004)
* Pentose phosphate pathway, oxidative phase, glucose-6P => ribulose-5P (M00006)
* Pentose phosphate pathway, non-oxidative phase, fructose-6P => ribose-5P (M00007)
